Folate transport and metabolism - Campylobacter fetus subsp. testudinum pet-3
KEGG pathway cfp04981
Organism: Campylobacter fetus subsp. testudinum pet-3 (Prokaryotes > Bacteria > Campylobacterota > Campylobacter)
Derived from the reference map by orthology, which does not show that the pathway is active here.
Class: Organismal Systems > Digestive system

Genes:
CR44_02570: 5,10-methenyltetrahydrofolate synthetase [K01934; EC 6.3.3.2]
glyA (CR44_05690): serine hydroxymethyltransferase [K00600; EC 2.1.2.1]
